2_gapfilling_blastp (AuReMe/MeneVal): lipoate biosynthesis and incorporation (yeast)
Organism: an organism or community that the file does not name
4 reactions and 2 genes.

1. octanoyl:GcvH transferase
   an octanoyl-[acp] + [glycine cleavage system lipoyl-carrier protein]-L-lysine => a [glycine-cleavage complex H protein] N6-octanoyl-L-lysine + a soluble [acyl-carrier protein] + H+  (cytosol)
   Genes: c0720

2. RXN-14950
   2 S-adenosyl-L-methionine + a [glycine-cleavage complex H protein] N6-octanoyl-L-lysine + 2 a sulfurated + 2 a reduced [2Fe-2S] ferredoxin => a [glycine-cleavage complex H protein] N6-[(R)-lipoyl]-L-lysine + 2 L-methionine + 2 5'-deoxyadenosine + 2 an unsulfurated + 2 an oxidized [2Fe-2S] ferredoxin  (cytosol)
   Genes: c0718

3. RXN-14957
   2 S-adenosyl-L-methionine + a [pyruvate dehydrogenase E2 protein] N6-octanoyl-L-lysine + 2 a sulfurated + 2 a reduced [2Fe-2S] ferredoxin => a [pyruvate dehydrogenase E2 protein] N6-lipoyl-L-lysine + 2 L-methionine + 2 5'-deoxyadenosine + 2 an unsulfurated + 2 an oxidized [2Fe-2S] ferredoxin  (cytosol)
   Genes: c0718

4. RXN-14959
   2 a sulfurated + 2 S-adenosyl-L-methionine + a [2-oxoglutarate-dehydrogenase E2 protein] N6-octanoyl-L-lysine + 2 a reduced [2Fe-2S] ferredoxin => 2 5'-deoxyadenosine + 2 an unsulfurated + 2 an oxidized [2Fe-2S] ferredoxin + a [2-oxoglutarate dehydrogenase E2 protein] N6-lipoyl-L-lysine + 2 L-methionine  (cytosol)
   Genes: c0718